Steroid biosynthesis in Lactiplantibacillus plantarum
Subsystem of Lactobacillus plantarum strain M92C (Tjmoutinho/Lactobacillus), a genome-scale metabolic model of Lactiplantibacillus plantarum. It holds 4 reactions and 2 genes.
The model file names no subsystems; reactions are grouped by the subsystem or pathway that their identifiers have in BiGG, VMH, KEGG or MetaCyc, so a group may be only a fragment of its pathway.

1. rxn07312 (rxn07312_c), EC 2.1.1.41
   S-Adenosyl-L-methionine + Cycloartenol <=> S-Adenosyl-homocysteine + H+ + 24-Methylenecycloartanol  (cytosol)
   Genes: 1590_._596_._peg_._2300 or 1590_._596_._peg_._3027

2. S-Adenosyl-L-methionine:zymosterol C-methyltransferase (rxn03063_c), EC 2.1.1.41
   S-Adenosyl-L-methionine + Zymosterol <=> S-Adenosyl-homocysteine + H+ + Fecosterol  (cytosol)
   Genes: 1590_._596_._peg_._2300 or 1590_._596_._peg_._3027

3. (S)-2,3-Epoxysqualene mutase (cyclizing, lanosterol-forming) (rxn02290_c), EC 5.4.99.7
   Lanosterol => Squalene 2,3-oxide  (cytosol)

4. squalene,NADPH:oxygen oxidoreductase (2,3-epoxidizing) (rxn02063_c), EC 1.14.13.132, 1.14.99.7
   H2O + NADP + Squalene 2,3-oxide => NADPH + O2 + H+ + Supraene  (cytosol)

Genes: 1590_._596_._peg_._2300, 1590_._596_._peg_._3027